Purine synthesis in Fusobacterium nucleatum subsp. animalis 7_1
Subsystem of AGORA 1.03 Fusobacterium nucleatum subsp. animalis 7_1, a genome-scale metabolic model of Fusobacterium nucleatum subsp. animalis 7_1. It holds 11 reactions and 9 genes.

1. adenylsuccinate lyase (ADSL1r), EC 4.3.2.2
   N6-(1,2-Dicarboxyethyl)-AMP ⇌ AMP + Fumarate  (cytosol)
   Genes: 457405.3.peg.739

2. adenylosuccinate lyase (ADSL2r), EC 4.3.2.2
   (S)-2-[5-Amino-1-(5-phospho-D-ribosyl)imidazole-4-carboxamido]succinate ⇌ 5-Amino-1-(5-Phospho-D-ribosyl)imidazole-4-carboxamide + Fumarate  (cytosol)
   Genes: 457405.3.peg.739

3. Phosphoribosylaminoimidazolecarboxamide Formyltransferase (AICART), EC 2.1.2.3
   10-Formyltetrahydrofolate + 5-Amino-1-(5-Phospho-D-ribosyl)imidazole-4-carboxamide ⇌ 5-Formamido-1-(5-phospho-D-ribosyl)imidazole-4-carboxamide + 5,6,7,8-Tetrahydrofolate  (cytosol)
   Genes: 457405.3.peg.221

4. IMP Cyclohydrolase (IMPC), EC 2.1.2.3, 3.5.4.10
   Water + IMP ⇌ 5-Formamido-1-(5-phospho-D-ribosyl)imidazole-4-carboxamide  (cytosol)
   Genes: 457405.3.peg.221

5. Glutamine Phosphoribosyldiphosphate Amidotransferase (GLUPRT), EC 2.4.2.14
   L-glutamine + Water + 5-Phospho-alpha-D-ribose 1-diphosphate → L-glutamate(1-) + Diphosphate + 5-Phospho-beta-D-ribosylamine  (cytosol)
   Genes: 457405.3.peg.217

6. phosphoribosylglycinamide synthetase (PRAGS)
   ATP + Glycine + 5-Phospho-beta-D-ribosylamine → ADP + N1-(5-Phospho-D-ribosyl)glycinamide + proton + hydrogenphosphate  (cytosol)
   Genes: 457405.3.peg.223

7. phosphoribosylglycinamide formyltransferase, irreversible (GARFTi)
   10-Formyltetrahydrofolate + N1-(5-Phospho-D-ribosyl)glycinamide → N2-Formyl-N1-(5-phospho-D-ribosyl)glycinamide + proton + 5,6,7,8-Tetrahydrofolate  (cytosol)
   Genes: 457405.3.peg.219

8. Phosphoribosylformylglycinamidine Synthase (PRFGS), EC 6.3.5.3
   ATP + N2-Formyl-N1-(5-phospho-D-ribosyl)glycinamide + L-glutamine + Water → ADP + 2-(Formamido)-N1-(5-phospho-D-ribosyl)acetamidine + L-glutamate(1-) + proton + hydrogenphosphate  (cytosol)
   Genes: 457405.3.peg.214

9. phosphoribosylaminoimidazole synthase (PRAIS), EC 6.3.3.1
   ATP + 2-(Formamido)-N1-(5-phospho-D-ribosyl)acetamidine → ADP + 5-amino-1-(5-phospho-D-ribosyl)imidazole + 2 proton + hydrogenphosphate  (cytosol)
   Genes: 457405.3.peg.218

10. Phosphoribosylaminoimidazole carboxylase (AIRC4)
   5-amino-1-(5-phospho-D-ribosyl)imidazole + ATP + Bicarbonate → 5-amino-1-(5-phospho-D-ribosyl)imidazole-4-carboxylate + ADP + proton + hydrogenphosphate  (cytosol)
   Genes: 457405.3.peg.215

11. phosphoribosylaminoimidazolesuccinocarboxamide synthase (PRASCSi), EC 6.3.2.6
   5-amino-1-(5-phospho-D-ribosyl)imidazole-4-carboxylate + L-aspartate(1-) + ATP → (S)-2-[5-Amino-1-(5-phospho-D-ribosyl)imidazole-4-carboxamido]succinate + ADP + proton + hydrogenphosphate  (cytosol)
   Genes: 457405.3.peg.216